One subsystem of SRR9275106.asm1 (Gibbons-Lab/2021_microbiome_course_data), a genome-scale metabolic model of an organism or community that the file does not name: 5 reactions and 3 genes.
The model file names no subsystems; reactions are grouped by the subsystem or pathway that their identifiers have in BiGG, VMH, KEGG or MetaCyc, so a group may be only a fragment of its pathway.

1. A6PAG2
   ATP + Beta D-Galactose → ADP + D-Galactose 6-phosphate + H+  (cytosol)

2. ABFPT2
   ATP + Beta-D-fructose → ADP + D-Fructose 6-phosphate + H+  (cytosol)

3. D Fructose 1 phosphate D glyceraldehyde 3 phosphate lyase, EC 4.1.2.13
   D-Fructose 1-phosphate ⇌ Dihydroxyacetone phosphate + D-Glyceraldehyde  (cytosol)
   Genes: k141_9_83

4. Mannose 1 phosphate guanylyltransferase, EC 2.7.7.13
   GTP + H+ + D-Mannose 1-phosphate → GDP-D-mannose + Diphosphate  (cytosol)
   Genes: k141_51_115

5. D sorbitol dehydrogenase  D fructose producing, EC 1.1.1.14, 1.1.1.15
   NAD+ + D-Sorbitol → D-Fructose + H+ + NADH  (cytosol)
   Genes: k141_65_143

Subsystem: Fructose and mannose metabolism